AGORA2 Acinetobacter baumannii NIPH 601: genome-scale metabolic model of Acinetobacter baumannii NIPH 601 (version 2.01)
AGORA2 reconstructs the metabolism of human-associated microbes: drafts from KBase/ModelSEED refined with the DEMETER pipeline (Heinken et al. 2023, PMID 36658342).

The model has 1558 reactions, 1356 metabolites and 802 genes. Metabolites by compartment: cytosol 1066, extracellular space 145, periplasm 145.

Subsystems (reactions, genes):
- Transport, periplasmatic: 309, 0
- Glycerophospholipid metabolism: 182, 26
- Exchange/demand reaction: 159, 107
- Fatty acid synthesis: 131, 27
- Nucleotide interconversion: 56, 31
- Valine, leucine, and isoleucine metabolism: 36, 47
- Cell wall biosynthesis: 34, 21
- Lipopolysaccharide biosynthesis: 30, 12
- Glycolysis/gluconeogenesis: 25, 33
- Folate metabolism: 24, 22
- Arginine and proline metabolism: 23, 29
- Citric acid cycle: 21, 23
- Glycine, serine, alanine, and threonine metabolism: 21, 25
- Ubiquinone and other terpenoid-quinone biosynthesis: 20, 8
- Methionine and cysteine metabolism: 20, 23
- NAD metabolism: 19, 19
- Reactions with no subsystem: 19, 7
- Pyruvate metabolism: 18, 25
- Peptide metabolism: 18, 5
- Phenylalanine metabolism: 18, 25
- Histidine metabolism: 17, 20
- Pentose phosphate pathway: 16, 13
- Biotin metabolism: 15, 7
- Terpenoid backbone biosynthesis: 14, 8
- Glyoxylate and dicarboxylate metabolism: 14, 16
- Purine catabolism: 13, 13
- Vitamin B12 metabolism: 13, 7
- Thiamine metabolism: 13, 14
- Vitamin B2 metabolism: 13, 12
- Butanoate metabolism: 12, 25
- Purine synthesis: 12, 10
- Tryptophan metabolism: 11, 20
- CoA synthesis: 11, 8
- Lysine metabolism: 10, 17
- Vitamin B6 metabolism: 10, 8
- Glutamate metabolism: 10, 13
- Alanine and aspartate metabolism: 10, 22
- Tyrosine metabolism: 9, 16
- Pyrimidine synthesis: 9, 17
- Heme synthesis: 9, 8
- Benzoate degradation: 8, 13
- Propanoate metabolism: 8, 10
- Fatty acid oxidation: 8, 10
- Sulfur metabolism: 8, 10
- Pyrimidine catabolism: 8, 5
- Glutathione metabolism: 7, 10
- Urea cycle: 7, 9
- Drug metabolism: 7, 3
- Aminosugar metabolism: 7, 7
- Beta-alanine metabolism: 5, 9
- Ascorbate and aldarate metabolism: 5, 4
- Unassigned: 5, 4
- Pentose and glucuronate interconversions: 4, 6
- Naphthalene degradation: 4, 3
- Others: 4, 8
- Tetrahydrobiopterin metabolism: 3, 3
- Cholesterol metabolism: 3, 2
- Fructose and mannose metabolism: 3, 4
- Nucleotide salvage pathway: 3, 2
- Inositol phosphate metabolism: 3, 1
- Nitrogen metabolism: 3, 2
- ROS detoxification: 3, 9
- Polycyclic aromatic hydrocarbon degradation: 2, 2
- Nucleotide sugar metabolism: 2, 2
- Galactose metabolism: 2, 3
- tRNA Charging: 2, 2
- Starch and sucrose metabolism: 2, 2
- Carbon fixation pathways in prokaryotes: 1, 6
- Aminobenzoate degradation: 1, 2
- Phosphonate and phosphinate metabolism: 1, 1
- Miscellaneous: 1, 2
- Biosynthesis of siderophore group nonribosomal peptides: 1, 1
- Transport, extracellular: 1, 1
- Aminophosphonate metabolism: 1, 1
- Oxidative phosphorylation: 1, 1